Bacillus subtilis (jmcamza/biotech-strains-gems): Pentose phosphate pathway
Organism: Bacillus subtilis
9 reactions and 8 genes.
The model file names no subsystems; reactions are grouped by the subsystem or pathway that their identifiers have in BiGG, VMH, KEGG or MetaCyc, so a group may be only a fragment of its pathway.

1. Glucose 6-phosphate dehydrogenase, EC 1.1.1.49
   D-Glucose 6-phosphate + NADP+ <-> 6-phospho-D-glucono-1,5-lactone + H+ + NADPH  (cytosol)
   Genes: WP_013352785.1

2. 6-phosphogluconolactonase, EC 3.1.1.31
   6-phospho-D-glucono-1,5-lactone + H2O -> 6-Phospho-D-gluconate + H+  (cytosol)
   Genes: WP_013351984.1

3. Phosphogluconate dehydrogenase, EC 1.1.1.44
   6-Phospho-D-gluconate + NADP+ -> CO2 + NADPH + D-Ribulose 5-phosphate  (cytosol)
   Genes: WP_013352786.1

4. Ribulose 5-phosphate 3-epimerase, EC 5.1.3.1
   D-Ribulose 5-phosphate <-> D-Xylulose 5-phosphate  (cytosol)
   Genes: WP_014470407.1

5. Transketolase, EC 2.2.1.1
   Alpha-D-Ribose 5-phosphate + D-Xylulose 5-phosphate <-> Glyceraldehyde 3-phosphate + Sedoheptulose 7-phosphate  (cytosol)
   Genes: WP_013352417.1

6. Transaldolase, EC 2.2.1.2
   Glyceraldehyde 3-phosphate + Sedoheptulose 7-phosphate <-> D-Erythrose 4-phosphate + D-Fructose 6-phosphate  (cytosol)
   Genes: WP_013353931.1

7. Transketolase, EC 2.2.1.1
   D-Erythrose 4-phosphate + D-Xylulose 5-phosphate <-> D-Fructose 6-phosphate + Glyceraldehyde 3-phosphate  (cytosol)
   Genes: WP_013352417.1

8. Ribose-5-phosphate isomerase, EC 5.3.1.6
   Alpha-D-Ribose 5-phosphate <-> D-Ribulose 5-phosphate  (cytosol)
   Genes: WP_013353914.1

9. Glucose 6 phosphate isomerase, EC 5.3.1.9
   D-Glucose 6-phosphate <-> Beta D glucose 6 phosphate  (cytosol)
   Genes: WP_014472188.1

Genes: WP_013352785.1, WP_014472188.1, WP_013352786.1, WP_013351984.1, WP_014470407.1, WP_013353914.1, WP_013353931.1, WP_013352417.1